One subsystem of 1316411.3 (emmamglass/PATHGENN), a genome-scale metabolic model of Streptococcus sp. HSISS2: 8 reactions and 6 genes.
The model file names no subsystems; reactions are grouped by the subsystem or pathway that their identifiers have in BiGG, VMH, KEGG or MetaCyc, so a group may be only a fragment of its pathway.
The model names genes by KEGG entries, such as stj:SALIVA_1946. These are probably homologs, not this organism's own genes.

1. O-Phospho-4-hydroxy-L-threonine phospho-lyase (adding water), EC 4.2.3.1
   4-(Phosphonooxy)-threonine + H2O → 4-Hydroxy-L-threonine + Phosphate  (cytosol)
   Genes: stj:SALIVA_1946

2. O-Phospho-4-hydroxy-L-threonine:2-oxoglutarate aminotransferase, EC 2.6.1.52
   4-(Phosphonooxy)-threonine + 2-Oxoglutarate ⇌ 2-Oxo-3-hydroxy-4-phosphobutanoate + L-Glutamate  (cytosol)
   Genes: stc:str1529

3. 2.7.1.35 (Plastidal), EC 2.7.1.-
   Pyridoxol + ATP ⇌ Pyridoxine phosphate + ADP + H+  (cytosol)
   Genes: strs:SSAL8618_00980 or strs:SSAL8618_06285

4. 2.7.1.35 (Plastidal)
   PM + ATP ⇌ Pyridoxamine phosphate + ADP + H+  (cytosol)
   Genes: strs:SSAL8618_00980 or strs:SSAL8618_06285

5. PYRIDOXINE-4-DEHYDROGENASE-RXN, EC 1.1.1.65
   NADP + Pyridoxol ⇌ NADPH + H+ + Pyridoxal  (cytosol)
   Genes: riv:Riv7116_4829

6. Rxnbwi-11.D, EC 2.7.1.35
   Pyridoxal + ATP ⇌ Pyridoxal phosphate + ADP + H+  (cytosol)
   Genes: strs:SSAL8618_00980 or strs:SSAL8618_06285

7. NAD-dependent threonine 4-phosphate dehydrogenase, EC 1.1.1.262
   NAD + 4-(Phosphonooxy)-threonine ⇌ 2-Amino-3-oxo-4-phosphonooxybutyrate + NADH + H+  (cytosol)
   Genes: rhj:HZY79_12550

8. rxn05116
   H+ + 2-Amino-3-oxo-4-phosphonooxybutyrate → 3-Amino-2-oxopropyl phosphate + CO2  (cytosol)
   Genes: rhj:HZY79_12550

Genes: stj:SALIVA_1946, stc:str1529, strs:SSAL8618_00980, strs:SSAL8618_06285, riv:Riv7116_4829, rhj:HZY79_12550

Subsystem: Vitamin B6 metabolism